1382924.3 (emmamglass/PATHGENN): Glutathione metabolism
Organism: Helicobacter pylori oki422
9 reactions and 5 genes.
The model file names no subsystems; reactions are grouped by the subsystem or pathway that their identifiers have in BiGG, VMH, KEGG or MetaCyc, so a group may be only a fragment of its pathway.
Identifiers like hpyb:HPOKI102_05895 are KEGG genes, often of other species, which seem to stand in for this genome's matching genes.

reaction | equation | compartment | EC | gene rule | PMID
rxn11997_c: (5-Glutamyl)-peptide:amino-acid 5-glutamyltransferase | R-S-Glutathione + H2O <=> R-S-Cysteinylglycine + L-Glutamate | cytosol | 2.3.2.2 | hpyb:HPOKI102_05895 | -
rxn33431_c: Glutathione Gamma-Glutamylaminopeptidase | H2O + GSH <=> L-Glutamate + Cys-Gly | cytosol | 2.3.2.2, 3.4.19.13 | hpyb:HPOKI102_05895 | -
rxn05952_c: Glutathione:L-Amino-Acid 5-Glutamyltransferase | L-Amino acid + GSH <=> (5-L-Glutamyl)-L-amino acid + Cys-Gly | cytosol | 2.3.2.2 | hpyb:HPOKI102_05895 | -
rxn32991_c: L-cysteinylglycine dipeptidase | H2O + Cys-Gly <=> Glycine + L-Cysteine | cytosol | 3.4.11.1, 3.4.11.2, 3.4.11.23 | hpyc:HPOKI112_04195 | -
rxn31689_c: Cytosol Aminopeptidase | H2O + R-S-Cysteinylglycine <=> R-S-Alanine + Glycine | cytosol | 3.4.11.1, 3.4.11.2, 3.4.11.23 | hpyc:HPOKI112_04195 | -
rxn33806_c: Isocitrate Dehydrogenase (Nadp+) | NADP + Isocitrate => NADPH + CO2 + 2-Oxoglutarate | cytosol | 1.1.1.42 | hpyf:HPOKI422_00170 | -
rxn12049_c: S-adenosylmethioninamine:cadaverine 3-aminopropyltransferase | Cadaverine + S-Adenosylmethioninamine <=> Aminopropylcadaverine + H+ + 5-Methylthioadenosine | cytosol | 2.5.1.16 | hpyc:HPOKI112_02860 | -
rxn01403_c: gamma-L-Glutamyl-L-cysteinyl-glycine:spermidine ligase (ADP-forming) | ATP + GSH + Spermidine => Glutathionylspermidine + ADP + Phosphate + H+ | cytosol | 6.3.1.8, 6.3.1.9 | zal:AZF00_15680 | -
rxn01404_c: gamma-L-Glutamyl-L-cysteinyl-glycine:spermidine amidase | H2O + Glutathionylspermidine <=> GSH + Spermidine | cytosol | 3.5.1.-, 3.5.1.78 | zal:AZF00_15680 | -